# Vancomycin resistance - Agrobacterium pusense IRBG74
KEGG pathway rir01502
Organism: Agrobacterium pusense IRBG74 (Prokaryotes > Bacteria > Alphaproteobacteria > Agrobacterium)
Genes are placed on KEGG's reference pathway by orthology. The organism may not use every step.
Only part of this genome's gene assignments is listed here.
Class: Human Diseases > Drug resistance: antimicrobial

Vancomycin (VCM) is a glycopeptide antibiotic agent that inhibits the synthesis of peptidolgycan in the production of bacterial cell walls. It is active in most Gram-positive bacteria and acts by binding to the D-Ala-D-Ala C-terminus of pentapeptide, thus blocking the addition of subunits to the peptidoglycan backbone. The resistance to VCM was first described among enterococci in the late 1980s in Europe. Subsequently, vancomycin-resistant enteococci (VRE) have been observed in many countries. The genes encoding resistance are carried on plasmids that can tranfer themselves from cell to cell and on tranponsons that can jump from plamids to the chromosome. Up to now, at least six resistance operon types are characterized, namely VanA, VanB, VanC, VanD, VanE and VanG. The VanA and VanB operons are detected on plasmids or in the chromosome, whereas the rest are found in the chromosome. In addition, Streptomyces, which is non-pathogenic, non-glycopeptide-producing actinomycete, also shows high-level resistance to VCM. In Streptomyces, novel genes (vanK and vanJ) are characterized with no counterparts found in the resistance clusters of pathogenic bacteria. The expression of vancomycin resistance pathway is induced by the VanS-VanR two component system, and D-Ala-D-Lac or D-Ala-D-Ser dipsipeptides are formed in place of D-Ala-D-Ala dipeptide. Thus, VCM cannot bind to pentadepsipeptide[D-Lac] or pentadepsipeptide[D-Ser]. The D-Ala-D-Lac variation shows high levels of resistance to VCM, especially in VanA type, wheras the D-Ala-D-Ser variation shows low levels of resistance. The modified pepidoglycan can interact with cross-linking enzymes (PBPs), thus cell wall is successfully formed.

Genes
  mraY (BN877_I2172): phospho-N-acetylmuramoyl-pentapeptide transferase [K01000; EC 2.7.8.13]
  BN877_I1068: putative alanine racemase (alr) [K01775; EC 5.1.1.1]
  dadB (BN877_II1552): Alanine racemase, catabolic [K01775; EC 5.1.1.1]
  ddl (BN877_I2165): D-alanine--D-alanine ligase [K01921; EC 6.3.2.4]
  BN877_I2173: UDP-N-acetylmuramoyl-tripeptide--D-alanyl-D-alanine ligase [K01929; EC 6.3.2.10]
  murG (BN877_I2169): UDP-N-acetylglucosamine:N-acetylmuramyl-(pentapeptide) pyrophosphoryl-undecaprenol N-acetylglucosamine transferase [K02563; EC 2.4.1.227]

Related pathways
  Peptidoglycan biosynthesis
